a_aceti (swaldherr/dfba-microbedesign-leuven2023): ubiquinol-8 biosynthesis (eukaryotic)
Organism: Acetobacter aceti
3 reactions.
The model file names no subsystems; reactions are grouped by the subsystem or pathway that their identifiers have in BiGG, VMH, KEGG or MetaCyc, so a group may be only a fragment of its pathway.

1. RXN-9277 (rxn25474_c0), EC 1.14.13.-
   NADPH + O2 + H+ + 3-Octaprenyl-4-hydroxybenzoate -> 3,4-dihydroxy-5-all-trans-octaprenylbenzoate + H2O + NADP  (cytosol)

2. 3-octaprenyl-4,5-dihydroxybenzoate methyltransferase (rxn22114_c0), EC 2.1.1.114
   S-Adenosyl-L-methionine + 3,4-dihydroxy-5-all-trans-octaprenylbenzoate -> S-Adenosyl-homocysteine + H+ + 3-(3,7,11,15,19,23-octamethyltetracosa-2,6,10,14,18,22-hexaenyl) -4-hydroxy-5-methoxy-benzoic acid  (cytosol)

3. RXN-9283 (rxn25479_c0), EC 4.1.1.-
   3-(3,7,11,15,19,23-octamethyltetracosa-2,6,10,14,18,22-hexaenyl) -4-hydroxy-5-methoxy-benzoic acid + H+ -> CO2 + 2-Octaprenyl-6-methoxyphenol  (cytosol)